# De Novo Triacylglycerol Biosynthesis TG(i-24:0/i-14:0/i-18:0) (SMP0104515, PW105555)

Organism: Mus musculus
Category: Metabolic

## Summary
A triglyceride (TG, triacylglycerol, TAG, or triacylglyceride) is an ester derived from glycerol and three fatty acids. Triglycerides are the main constituents of body fat in humans and other animals, as well as vegetable fat. They are also present in the blood to enable the bidirectional transference of adipose fat and blood glucose from the liver, and are a major component of human skin oils (Wikipedia). De novo biosynthesis of triglycerides is also known as the phosphatidic acid pathway, and it is mainly associated with the liver and adipose tissue. All membrane-localized enzymes are coloured dark green in the image. First, dihydroxyacetone phosphate (or glycerone phosphate) from glycolysis is used by the cytosolic enzyme glycerol-3-phosphate dehydrogenase [NAD(+)] to synthesize sn-glycerol 3-phosphate. Second, the mitochondrial outer membrane enzyme glycerol-3-phosphate acyltransferase esterifies an acyl-group to the sn-1 position of sn-glycerol 3-phosphate to form 1-acyl-sn-glycerol 3-phosphate (lysophosphatidic acid or LPA). The next three steps are localized to the endoplasmic reticulum membrane. The enzyme 1-acyl-sn-glycerol-3-phosphate acyltransferase converts LPA into phosphatidic acid (1,2-diacyl-sn-glycerol 3-phosphate) by esterifying an acyl-group to the sn-2 position of the glycerol backbone. Next, magnesium-dependent phosphatidate phosphatase catalyzes the conversion of phosphatidic acid into diacylglycerol. Last, the enzyme diacylglycerol O-acyltransferase synthesizes triacylglycerol from diacylglycerol and a fatty acyl-CoA.

## Reactions and transport
1. NADH + Dihydroxyacetone phosphate + Hydrogen Ion => NAD + Glycerol 3-phosphate; enzyme: Glycerol-3-phosphate dehydrogenase [NAD(+)], cytoplasmic (Gpd1)
2. Isotetracosanoyl-CoA + Glycerol 3-phosphate => Coenzyme A + LPA(i-24:0/0:0); enzyme: Glycerol-3-phosphate acyltransferase 1, mitochondrial (Gpam)
3. Transport: LPA(i-24:0/0:0) [Mitochondrial Outer Membrane] => LPA(i-24:0/0:0) [Endoplasmic Reticulum Membrane]
4. LPA(i-24:0/0:0) + Isotetradecanoyl-CoA => Coenzyme A + PA(i-24:0/i-14:0); enzyme: 1-acyl-sn-glycerol-3-phosphate acyltransferase beta (Agpat2)
5. Water + PA(i-24:0/i-14:0) => DG(i-24:0/i-14:0/0:0) + Phosphate; enzyme: Phosphatidate phosphatase LPIN1 (Lpin1)
6. Isooctadecanoyl-CoA + DG(i-24:0/i-14:0/0:0) => Coenzyme A + TG(i-24:0/i-14:0/i-18:0); enzyme: Diacylglycerol O-acyltransferase 1 (Dgat1)

## Linked pathways
Glycolysis via Dihydroxyacetone phosphate

## Proteins
Diacylglycerol O-acyltransferase 1 (Dgat1, Q9Z2A7); Glycerol-3-phosphate acyltransferase 1, mitochondrial (Gpam, Q61586); Phosphatidate phosphatase LPIN1 (Lpin1, Q91ZP3); 1-acyl-sn-glycerol-3-phosphate acyltransferase beta (Agpat2, Q8K3K7); Glycerol-3-phosphate dehydrogenase [NAD(+)], cytoplasmic (Gpd1, P13707)

## Metabolites
Coenzyme A; DG(i-24:0/i-14:0/0:0); Dihydroxyacetone phosphate; Glycerol 3-phosphate; Hydrogen Ion; Isooctadecanoyl-CoA; Isotetracosanoyl-CoA; Isotetradecanoyl-CoA; LPA(i-24:0/0:0); NAD; NADH; PA(i-24:0/i-14:0); Phosphate; TG(i-24:0/i-14:0/i-18:0); Water